Path2Models BMID000000140721: Novobiocin biosynthesis
Organism: Shigella flexneri serotype 5b (strain 8401)
2 reactions and 5 genes.
The model assigns no subsystems; reactions are grouped by the KEGG pathway of their KEGG reaction, so a group may be only a fragment of its pathway. Arrows are two-way because the pipeline did not curate directions.

1. L-tyrosine:2-oxoglutarate aminotransferase, EC 2.6.1.1, 2.6.1.5, 2.6.1.57, 2.6.1.9
   2-oxoglutarate + L-tyrosine zwitterion <=> 3-(4-hydroxyphenyl)pyruvate + L-glutamate  (intracellular)
   Genes: SFV_0930 or SFV_2081 or SFV_4159
   KEGG R00734

2. Prephenate:NAD+ oxidoreductase(decarboxylating), EC 1.3.1.12, 1.3.1.43, 1.3.1.52
   prephenate + NAD(+) <=> NADH(2-) + CO(2) + 3-(4-hydroxyphenyl)pyruvate  (intracellular)
   Genes: SFV_2871 or MetaCyc_GHZM_2867_MONOMER
   KEGG R01728

Genes: SFV_0930, SFV_2081, SFV_4159, SFV_2871, MetaCyc_GHZM_2867_MONOMER